One subsystem of EMBL GEMs Kandleria vitulina DSM 20405, a genome-scale metabolic model of Kandleria vitulina DSM 20405: 3 reactions and 2 genes.
The model file names no subsystems; reactions are grouped by the subsystem or pathway that their identifiers have in BiGG, VMH, KEGG or MetaCyc, so a group may be only a fragment of its pathway.

- 499 H2O + Starch n=1200 repeat units (300 repeat units amylose, 900 repeat units amylopectin, corresponds to potatoe starch) → 100 D-Glucose + 100 Maltose + 300 Maltotriose in the extracellular space. Starch hydrolysis by alpha-1,4-amylase and alpha-1,6 pullulanase, encoded by WP_031588568.1 and WP_031589139.1.
- 199 H2O + Amylose (n=300 repeat units, alpha-1,4-glc) → 100 D-Glucose + 100 Maltose in the extracellular space. Amylose hydrolysis by alpha-1,4-amylase, encoded by WP_031588568.1.
- 399 H2O + Pullulan (n=1200 repeat units, alpha-1,4 and alph-1,6 bounds) → 400 Maltotriose in the extracellular space. Pullulane hydrolysis by alpha-1,6 pullulanase and ?, encoded by WP_031589139.1.

Genes: WP_031588568.1, WP_031589139.1

Subsystem: Starch metabolism